Inorganic Ion Transport and Metabolism in an organism or community that the file does not name
Subsystem of 978_or_mb1_mdr_rdr_dp_mb2_lib_bz_fix (JorgeAEP/JorgeEspejel_MasterThesis), a genome-scale metabolic model of an organism or community that the file does not name. It holds 51 reactions and 52 genes.
The model file names no subsystems; reactions are grouped by the subsystem or pathway that their identifiers have in BiGG, VMH, KEGG or MetaCyc, so a group may be only a fragment of its pathway.

1. Copper (Cu+2) ABC transporter (periplasm), EC 3.6.3.4
   ATP [cytosol] + Copper [cytosol] + H2O [cytosol] => ADP [cytosol] + Copper [periplasm] + H+ [cytosol] + Phosphate [cytosol]
   Genes: JMOCGI_02077

2. FMNH2-dependent monooxygenase, EC 1.14.14.5
   Reduced FMN + Isethionic acid + O2 => FMN + Glycolaldehyde + H+ + H2O + Sulfite  (cytosol)
   Genes: JMOCGI_00687 or JMOCGI_03799 or JMOCGI_04082

3. FMNH2-dependent monooxygenase (methanesulfonate), EC 1.14.14.34, 1.14.14.5
   Reduced FMN + Methanesulfonate + O2 => Formaldehyde + FMN + H+ + H2O + Sulfite  (cytosol)
   Genes: JMOCGI_03799

4. FMNH2-dependent monooxygenase (ethanesulfonate)
   Ethanesulfonate + Reduced FMN + O2 => Acetaldehyde + FMN + H+ + H2O + Sulfite  (cytosol)
   Genes: JMOCGI_03799

5. FMNH2-dependent monooxygenase (butanesulfonate), EC 1.14.14.5
   Butanesulfonate + Reduced FMN + O2 => Butanal + FMN + H+ + H2O + Sulfite  (cytosol)
   Genes: JMOCGI_03799

6. FMNH2-dependent monooxygenase (sulfoacetate)
   Reduced FMN + O2 + Sulfoacetate => FMN + Glyoxylate + H+ + H2O + Sulfite  (cytosol)
   Genes: JMOCGI_03799

7. Iron (II) transport via ABC system (periplasm)
   ATP [cytosol] + Fe2+ [periplasm] + H2O [cytosol] => ADP [cytosol] + Fe2+ [cytosol] + H+ [cytosol] + Phosphate [cytosol]
   Genes: JMOCGI_03970

8. Ferroxidase, EC 1.16.3.1
   4 Fe2+ + 4 H+ + O2 => 4 Iron (Fe3+) + 2 H2O  (cytosol)
   Genes: JMOCGI_01381

9. Ferric-dicitrate reductase via nadph
   2 Fe(III)dicitrate + Nicotinamide adenine dinucleotide phosphate - reduced => 4 Citrate + 2 Fe2+ + H+ + Nicotinamide adenine dinucleotide phosphate  (cytosol)
   Genes: JMOCGI_00392

10. Iron transport from ferric-dicitrate via ABC system (periplasm)
   ATP [cytosol] + Fe(III)dicitrate [periplasm] + H2O [cytosol] => ADP [cytosol] + 2 Citrate [cytosol] + Iron (Fe3+) [cytosol] + H+ [cytosol] + Phosphate [cytosol]
   Genes: JMOCGI_01033 or JMOCGI_01038 or JMOCGI_04297 or (JMOCGI_01038 and JMOCGI_04297) or (JMOCGI_01033 and JMOCGI_01034 and JMOCGI_01035)

11. Fe-enterobactin transport via ABC system (periplasm), EC 3.6.3.34
   ATP [cytosol] + Fe-enterobactin [periplasm] + H2O [cytosol] => ADP [cytosol] + Fe-enterobactin [cytosol] + H+ [cytosol] + Phosphate [cytosol]
   Genes: (JMOCGI_02108 and JMOCGI_02109 and JMOCGI_02110) or (JMOCGI_02108 and JMOCGI_02110 and JMOCGI_04299)

12. Fe-enterobactin reduction via nadph
   2 Fe-enterobactin + Nicotinamide adenine dinucleotide phosphate - reduced => 2 Enterochelin + 2 Fe2+ + H+ + Nicotinamide adenine dinucleotide phosphate  (cytosol)
   Genes: JMOCGI_00392

13. Enterochelin transport (secretion periplasm)
   Enterochelin [periplasm] + H+ [periplasm] => Enterochelin [extracellular space] + H+ [cytosol]

14. Ferroxidase, EC 1.16.3.1
   4 Fe2+ + 4 H+ + O2 => 4 Iron (Fe3+) + 2 H2O  (periplasm)

15. Iron (III) transport via ABC system (periplasm to cytoplasm), EC 3.6.3.30
   ATP [cytosol] + Iron (Fe3+) [periplasm] + H2O [cytosol] => ADP [cytosol] + Iron (Fe3+) [cytosol] + H+ [cytosol] + Phosphate [cytosol]
   Genes: JMOCGI_01079 or JMOCGI_01080 or (JMOCGI_00259 and JMOCGI_01079)

16. Hydrogen sulfide oxidation
   Hydrogen sulfide + 2 O2 => 2 H+ + Sulfate  (cytosol)
   Genes: none (spontaneous)

17. Mercury (Hg+2) ABC transporter (periplasm)
   ATP [cytosol] + H2O [cytosol] + Mercury charged 2 [cytosol] => ADP [cytosol] + H+ [cytosol] + Mercury charged 2 [periplasm] + Phosphate [cytosol]
   Genes: JMOCGI_02077

18. Magnesium (+2) transport in via diffusion
   Magnesium [periplasm] => Magnesium [cytosol]
   Genes: JMOCGI_01191

19. Magnesium (Mg+2) ABC transporter (ubtake, periplasm), EC 3.6.3.2
   ATP [cytosol] + H2O [cytosol] + Magnesium [periplasm] => ADP [cytosol] + H+ [cytosol] + Magnesium [cytosol] + Phosphate [cytosol]
   Genes: JMOCGI_00498 or JMOCGI_01191

20. Nitrious oxide transport (diffusion)
   Nitrous oxide [periplasm] <=> Nitrous oxide [cytosol]
   Genes: none (spontaneous)

21. Sodium proton antiporter (H:NA is 2) (periplasm)
   2 H+ [periplasm] + Sodium [cytosol] => 2 H+ [cytosol] + Sodium [periplasm]
   Genes: JMOCGI_03041

22. Ammonia reversible transport (periplasm)
   Ammonium [periplasm] <=> Ammonium [cytosol]
   Genes: none (spontaneous)

23. O2 transport via diffusion (periplasm)
   O2 [periplasm] <=> O2 [cytosol]
   Genes: none (spontaneous)

24. Phosphate reversible transport via symport (periplasm)
   H+ [periplasm] + Phosphate [periplasm] => H+ [cytosol] + Phosphate [cytosol]
   Genes: JMOCGI_02068

25. Phosphate transport via ABC system (uptake, periplasm), EC 3.6.3.27
   ATP [cytosol] + H2O [cytosol] + Phosphate [periplasm] => ADP [cytosol] + H+ [cytosol] + 2 Phosphate [cytosol]
   Genes: JMOCGI_03435 or JMOCGI_03810 or (JMOCGI_03435 and JMOCGI_03810) or (JMOCGI_03435 and JMOCGI_03840 and JMOCGI_03842)

26. Salmochelin S4 Fe III transport via ABC system periplasm
   ATP [cytosol] + H2O [cytosol] + Salmochelin-S4-Fe-III [periplasm] => ADP [cytosol] + H+ [cytosol] + Phosphate [cytosol] + Salmochelin-S4-Fe-III [cytosol]
   Genes: JMOCGI_02108 and JMOCGI_02109 and JMOCGI_02110

27. Salmochelin S4 Fe III reduction Fe III unloading
   Flavin adenine dinucleotide reduced + 2 Salmochelin-S4-Fe-III => Flavin adenine dinucleotide oxidized + 2 Fe2+ + 2 H+ + 2 Salmochelin-S4  (cytosol)

28. Salmochelin S4 transport secretion periplasm
   H+ [periplasm] + Salmochelin-S4 [periplasm] => H+ [cytosol] + Salmochelin-S4 [extracellular space]

29. Selenite transport via diffusion, cytosol
   Selenite [extracellular space] <=> Selenite [cytosol]

30. Selenatenate transport via ABC system (periplasm)
   ATP [cytosol] + H2O [cytosol] + Selenate [periplasm] => ADP [cytosol] + H+ [cytosol] + Phosphate [cytosol] + Selenate [cytosol]
   Genes: JMOCGI_03300 or JMOCGI_04331 or (JMOCGI_04974 and JMOCGI_04975 and JMOCGI_04976)

31. Selenate reductase
   Menaquinol 8 + Selenate => H2O + Menaquinone 8 + Selenite  (cytosol)
   Genes: JMOCGI_03994

32. SELt
   Selenate [extracellular space] <=> Selenate [cytosol]

33. Selenate transport via proton symport (periplasm)
   2 H+ [periplasm] + Selenate [periplasm] => 2 H+ [cytosol] + Selenate [cytosol]
   Genes: JMOCGI_03300

34. Thiosulfate transport via ABC system (periplasm), EC 3.6.3.25
   ATP [cytosol] + H2O [cytosol] + Thiosulfate [periplasm] => ADP [cytosol] + H+ [cytosol] + Phosphate [cytosol] + Thiosulfate [cytosol]
   Genes: JMOCGI_03300 or JMOCGI_03426

35. Cadmium (Cd+2) ABC transporter (periplasm), EC 3.6.3.3, 3.6.3.46
   ATP [cytosol] + Cadmium [cytosol] + H2O [cytosol] => ADP [cytosol] + Cadmium [periplasm] + H+ [cytosol] + Phosphate [cytosol]
   Genes: JMOCGI_02077

36. Cadmium (+2) transport in via permease (no H+)
   Cadmium [periplasm] => Cadmium [cytosol]

37. Cadmium (Cd+2) transport out via proton antiport (periplasm)
   Cadmium [cytosol] + H+ [periplasm] => Cadmium [periplasm] + H+ [cytosol]
   Genes: JMOCGI_02354

38. Cobalt (Co+2) ABC transporter (periplasm)
   ATP [cytosol] + Co2+ [cytosol] + H2O [cytosol] => ADP [cytosol] + Co2+ [periplasm] + H+ [cytosol] + Phosphate [cytosol]
   Genes: JMOCGI_02077 or JMOCGI_04276

39. Cobalt II transport via ABC system periplasm I
   ATP [cytosol] + Co2+ [periplasm] + H2O [cytosol] => ADP [cytosol] + Co2+ [cytosol] + H+ [cytosol] + Phosphate [cytosol]
   Genes: JMOCGI_03615 or JMOCGI_04276

40. Cobalt (Co+2) transport out via proton antiport (periplasm)
   Co2+ [cytosol] + H+ [periplasm] => Co2+ [periplasm] + H+ [cytosol]
   Genes: JMOCGI_02354

41. Potassium ABC transporter (periplasm), EC 3.6.3.10, 3.6.3.12
   ATP [cytosol] + H2O [cytosol] + Potassium [periplasm] => ADP [cytosol] + H+ [cytosol] + Potassium [cytosol] + Phosphate [cytosol]
   Genes: JMOCGI_02797 or JMOCGI_02799

42. Potassium transport out via proton antiport (periplasm)
   H+ [periplasm] + Potassium [cytosol] => H+ [cytosol] + Potassium [periplasm]
   Genes: JMOCGI_01131

43. Potassium transport in via proton symport (periplasm)
   H+ [periplasm] + Potassium [periplasm] => H+ [cytosol] + Potassium [cytosol]
   Genes: JMOCGI_00515

44. Manganese (Mn+2) transport out via proton antiport (periplasm)
   H+ [periplasm] + Manganese [cytosol] => H+ [cytosol] + Manganese [periplasm]
   Genes: JMOCGI_02354

45. Manganese Mn2 transport via ABC system periplasm, EC 3.6.3.35
   ATP [cytosol] + H2O [cytosol] + Manganese [periplasm] => ADP [cytosol] + H+ [cytosol] + Manganese [cytosol] + Phosphate [cytosol]
   Genes: JMOCGI_00806 and JMOCGI_00807 and JMOCGI_00808

46. Nickle (Ni+2) ABC transporter (periplasm), EC 3.6.3.24
   ATP [cytosol] + H2O [cytosol] + Nickel [cytosol] => ADP [cytosol] + H+ [cytosol] + Nickel [periplasm] + Phosphate [cytosol]
   Genes: JMOCGI_02077 or JMOCGI_04810

47. Nickel transport via ABC system (uptake, periplasm), EC 3.6.3.24
   ATP [cytosol] + H2O [cytosol] + Nickel [periplasm] => ADP [cytosol] + H+ [cytosol] + Nickel [cytosol] + Phosphate [cytosol]
   Genes: JMOCGI_02103 or JMOCGI_04276 or (JMOCGI_02104 and JMOCGI_04810) or (JMOCGI_04063 and JMOCGI_04065 and JMOCGI_04066)

48. Nickle (Ni+2) transport out via proton antiport (periplasm)
   H+ [periplasm] + Nickel [cytosol] => H+ [cytosol] + Nickel [periplasm]
   Genes: JMOCGI_02354

49. Zinc (Zn+2) ABC transporter, efflux (periplasm), EC 3.6.3.5
   ATP [cytosol] + H2O [cytosol] + Zinc [cytosol] => ADP [cytosol] + H+ [cytosol] + Phosphate [cytosol] + Zinc [periplasm]
   Genes: JMOCGI_02077

50. Zinc (Zn+2) transport via ABC system (periplasm), EC 3.6.3.5
   ATP [cytosol] + H2O [cytosol] + Zinc [periplasm] => ADP [cytosol] + H+ [cytosol] + Phosphate [cytosol] + Zinc [cytosol]
   Genes: JMOCGI_00807 or JMOCGI_01648 or JMOCGI_03658 or (JMOCGI_00806 and JMOCGI_00807 and JMOCGI_00808)

51. Zinc (Zn+2) transport out via proton antiport (periplasm)
   H+ [periplasm] + Zinc [cytosol] => H+ [cytosol] + Zinc [periplasm]
   Genes: JMOCGI_02354